Nucleotide metabolism - Kaistella antarctica
KEGG pathway cant01232
Organism: Kaistella antarctica (Prokaryotes > Bacteria > Bacteroidota > Kaistella)
Genes are placed on KEGG's reference pathway by orthology. The organism may not use every step.
Only part of this genome's gene assignments is listed here.
Class: Pathway map

Deoxyribonucleotide biosynthesis, ADP/GDP/CDP/UDP => dATP/dGTP/dCTP/dUTP (module M00053, complete in this genome):
(1) ADP => dADP. dADP + Thioredoxin disulfide + H2O <=> Thioredoxin + ADP (R02017, EC 1.17.4.1). Catalysed by ribonucleoside-diphosphate reductase alpha chain: nrdE (NCTC13489_00608), nrdE2 (NCTC13489_01469); ribonucleoside-diphosphate reductase beta chain: nrdB (NCTC13489_01473).
(2) dADP <=> dATP. ATP + dADP <=> ADP + dATP (R01137, EC 2.7.4.6). Catalysed by nucleoside-diphosphate kinase: ndk (NCTC13489_00793).
(3) New starting compound: GDP => dGDP. dGDP + Thioredoxin disulfide + H2O <=> GDP + Thioredoxin (R02019, EC 1.17.4.1). Catalysed by ribonucleoside-diphosphate reductase alpha chain: nrdE, nrdE2; ribonucleoside-diphosphate reductase beta chain: nrdB.
(4) dGDP <=> dGTP. ATP + dGDP <=> ADP + dGTP (R01857, EC 2.7.4.6). Catalysed by nucleoside-diphosphate kinase: ndk.
(5) New starting compound: CDP => dCDP. dCDP + Thioredoxin disulfide + H2O <=> Thioredoxin + CDP (R02024, EC 1.17.4.1). Catalysed by ribonucleoside-diphosphate reductase alpha chain: nrdE, nrdE2; ribonucleoside-diphosphate reductase beta chain: nrdB.
(6) dCDP <=> dCTP. ATP + dCDP <=> ADP + dCTP (R02326, EC 2.7.4.6). Catalysed by nucleoside-diphosphate kinase: ndk.
(7) New starting compound: UDP <=> dUDP. dUDP + Thioredoxin disulfide + H2O <=> Thioredoxin + UDP (R02018, EC 1.17.4.1). Catalysed by ribonucleoside-diphosphate reductase alpha chain: nrdE, nrdE2; ribonucleoside-diphosphate reductase beta chain: nrdB.
(8) dUDP <=> dUTP. ATP + dUDP <=> ADP + dUTP (R02331, EC 2.7.4.6). Catalysed by nucleoside-diphosphate kinase: ndk.

Guanine ribonucleotide biosynthesis, IMP => GDP,GTP (module M00050, complete in this genome):
(1) IMP => Xanthosine 5'-phosphate. IMP + NAD+ + H2O <=> Xanthosine 5'-phosphate + NADH + H+ (R01130, EC 1.1.1.205). Catalysed by IMP dehydrogenase: guaB (NCTC13489_02612).
(2) Xanthosine 5'-phosphate => GMP. ATP + Xanthosine 5'-phosphate + Ammonia <=> AMP + Diphosphate + GMP (R01230, EC 6.3.5.2). Catalysed by GMP synthase (glutamine-hydrolysing): guaA (NCTC13489_00033). Alternatively: ATP + Xanthosine 5'-phosphate + L-Glutamine + H2O <=> AMP + Diphosphate + GMP + L-Glutamate (R01231, EC 6.3.5.2). Catalysed by GMP synthase (glutamine-hydrolysing): guaA.
(3) GMP <=> GDP. ATP + GMP <=> ADP + GDP (R00332, EC 2.7.4.8). Catalysed by guanylate kinase: gmk (NCTC13489_01606).
(4) GDP <=> GTP. ATP + GDP <=> ADP + GTP (R00330, EC 2.7.4.6). Catalysed by nucleoside-diphosphate kinase: ndk.

Pyrimidine ribonucleotide biosynthesis, UMP => UDP/UTP,CDP/CTP (module M00052, complete in this genome):
(1) UMP <=> UDP. ATP + UMP <=> ADP + UDP (R00158, EC 2.7.4.22). Catalysed by uridylate kinase: pyrH (NCTC13489_00704).
(2) UDP <=> UTP. ATP + UDP <=> ADP + UTP (R00156, EC 2.7.4.6). Catalysed by nucleoside-diphosphate kinase: ndk.
(3) UTP => CTP. ATP + UTP + Ammonia <=> ADP + Orthophosphate + CTP (R00571, EC 6.3.4.2). Catalysed by CTP synthase: pyrG (NCTC13489_02474). Alternatively: ATP + UTP + L-Glutamine + H2O <=> ADP + Orthophosphate + CTP + L-Glutamate (R00573, EC 6.3.4.2). Catalysed by CTP synthase: pyrG.
(4) CTP <=> CDP. ATP + CDP <=> ADP + CTP (R00570, EC 2.7.4.6). Catalysed by nucleoside-diphosphate kinase: ndk.

Adenine ribonucleotide biosynthesis, IMP => ADP,ATP (module M00049, complete in this genome):
(1) IMP => N6-(1,2-Dicarboxyethyl)-AMP. GTP + IMP + L-Aspartate <=> GDP + Orthophosphate + N6-(1,2-Dicarboxyethyl)-AMP (R01135, EC 6.3.4.4). Catalysed by adenylosuccinate synthase: purA (NCTC13489_00215).
(2) N6-(1,2-Dicarboxyethyl)-AMP => AMP. N6-(1,2-Dicarboxyethyl)-AMP <=> Fumarate + AMP (R01083, EC 4.3.2.2). Catalysed by adenylosuccinate lyase: purB (NCTC13489_00253).
(3) AMP <=> ADP. ATP + AMP <=> 2 ADP (R00127, EC 2.7.4.3). Catalysed by adenylate kinase: adk (NCTC13489_00213).
(4) ADP <=> ATP. ATP + NDP <=> ADP + Nucleoside triphosphate (R00331, EC 2.7.4.6). Catalysed by nucleoside-diphosphate kinase: ndk.

Pyrimidine deoxyribonucleotide biosynthesis, UDP => dTTP (module M00938, partly present):
(1) UDP <=> dUDP. Reaction R02018 (nrdE, nrdE2, nrdB), as in step 7 of module M00053.
(2) dUDP <=> dUTP. Reaction R02331 (ndk), as in step 8 of module M00053.
(3) dUTP => dUMP. dUTP + H2O <=> dUMP + Diphosphate (R02100, EC 3.6.1.23). Catalysed by dUTP diphosphatase: dut (NCTC13489_02448).
(4) dUMP => dTMP. dUMP + 5,10-Methylenetetrahydrofolate <=> Dihydrofolate + dTMP (R02101, EC 2.1.1.45). Catalysed by thymidylate synthase: thyA (NCTC13489_02895).
(5) dTMP => dTDP. Reaction R02094.
(6) dTDP <=> dTTP. ATP + dTDP <=> ADP + dTTP (R02093, EC 2.7.4.6). Catalysed by nucleoside-diphosphate kinase: ndk.

Guanine ribonucleotide degradation, GMP => Urate (module M00959, partly present):
(1) GMP => Guanosine. GMP + H2O <=> Guanosine + Orthophosphate (R01227, EC 3.1.3.5). Catalysed by 5'-nucleotidase: yfkN_1 (NCTC13489_00152), yfkN_2 (NCTC13489_02911); 5'/3'-nucleotidase: surE (NCTC13489_02183).
(2) Guanosine <=> Guanine. Guanosine + Orthophosphate <=> Guanine + alpha-D-Ribose 1-phosphate (R02147, EC 2.4.2.1). Catalysed by purine-nucleoside phosphorylase: punA (NCTC13489_02641); purine-nucleoside phosphorylase: deoD (NCTC13489_02440).
(3) Guanine => Xanthine. Reaction R01676.
(4) Xanthine => Urate. Reaction R02103 or R02107.

Further reactions:
  IMP => Inosine. IMP + H2O <=> Inosine + Orthophosphate (R01126, EC 3.1.3.5). Catalysed by 5'-nucleotidase: yfkN_1, yfkN_2; 5'/3'-nucleotidase: surE.
  AMP => Adenosine. AMP + H2O <=> Adenosine + Orthophosphate (R00183, EC 3.1.3.5). Catalysed by 5'-nucleotidase: yfkN_1, yfkN_2; 5'/3'-nucleotidase: surE.
  Inosine <=> Hypoxanthine. Inosine + Orthophosphate <=> Hypoxanthine + alpha-D-Ribose 1-phosphate (R01863, EC 2.4.2.1). Catalysed by purine-nucleoside phosphorylase: punA; purine-nucleoside phosphorylase: deoD.
  Adenine <=> AMP. AMP + Diphosphate <=> Adenine + 5-Phospho-alpha-D-ribose 1-diphosphate (R00190, EC 2.4.2.7). Catalysed by adenine phosphoribosyltransferase: apt (NCTC13489_01973).
  Hypoxanthine => IMP. IMP + Diphosphate <=> Hypoxanthine + 5-Phospho-alpha-D-ribose 1-diphosphate (R01132, EC 2.4.2.8). Catalysed by hypoxanthine phosphoribosyltransferase: hpt (NCTC13489_00214).
  GMP => IMP. IMP + Ammonia + NADP+ <=> GMP + NADPH + H+ (R01134, EC 1.7.1.7). Catalysed by GMP reductase: guaC (NCTC13489_02182).
  dGTP => Deoxyguanosine. dGTP + H2O <=> Deoxyguanosine + Triphosphate (R01856, EC 3.1.5.1). Catalysed by dGTPase: dgt (NCTC13489_00178).
  dGMP => Deoxyguanosine. dGMP + H2O <=> Deoxyguanosine + Orthophosphate (R01968, EC 3.1.3.5). Catalysed by 5'-nucleotidase: yfkN_1, yfkN_2; 5'/3'-nucleotidase: surE.
  Deoxyguanosine <=> Guanine. Deoxyguanosine + Orthophosphate <=> Guanine + 2-Deoxy-D-ribose 1-phosphate (R01969, EC 2.4.2.1). Catalysed by purine-nucleoside phosphorylase: punA; purine-nucleoside phosphorylase: deoD.
  Guanine => GMP. GMP + Diphosphate <=> Guanine + 5-Phospho-alpha-D-ribose 1-diphosphate (R01229, EC 2.4.2.8). Catalysed by hypoxanthine phosphoribosyltransferase: hpt.
  dGMP <=> dGDP. ATP + dGMP <=> ADP + dGDP (R02090, EC 2.7.4.8). Catalysed by guanylate kinase: gmk.
  Uracil => UMP. UMP + Diphosphate <=> Uracil + 5-Phospho-alpha-D-ribose 1-diphosphate (R00966, EC 2.4.2.9). Catalysed by uracil phosphoribosyltransferase: upp (NCTC13489_01197).
  UMP => Uridine. UMP + H2O <=> Uridine + Orthophosphate (R00963, EC 3.1.3.5). Catalysed by 5'-nucleotidase: yfkN_1, yfkN_2; 5'/3'-nucleotidase: surE.
  Uridine => UMP. ATP + Uridine <=> ADP + UMP (R00964, EC 2.7.1.48). Catalysed by uridine kinase: udk (NCTC13489_00543).
  Uridine => UMP. GTP + Uridine <=> GDP + UMP (R00968, EC 2.7.1.48). Catalysed by uridine kinase: udk.
  Uridine <=> Uracil. Uridine + Orthophosphate <=> Uracil + alpha-D-Ribose 1-phosphate (R01876, EC 2.4.2.3). Catalysed by uridine phosphorylase: udp (NCTC13489_01958).
  CMP => Cytidine. CMP + H2O <=> Cytidine + Orthophosphate (R00511, EC 3.1.3.5). Catalysed by 5'-nucleotidase: yfkN_1, yfkN_2; 5'/3'-nucleotidase: surE.
  Cytidine => CMP. ATP + Cytidine <=> ADP + CMP (R00513, EC 2.7.1.48). Catalysed by uridine kinase: udk.
  CMP <=> CDP. ATP + CMP <=> ADP + CDP (R00512, EC 2.7.4.25). Catalysed by CMP/dCMP kinase: cmk (NCTC13489_00702).
  Cytidine => CMP. GTP + Cytidine <=> GDP + CMP (R00517, EC 2.7.1.48). Catalysed by uridine kinase: udk.
  Cytidine => Uridine. Cytidine + H2O <=> Uridine + Ammonia (R01878, EC 3.5.4.5). Catalysed by cytidine deaminase: cdd (NCTC13489_02745).
  dUMP => Deoxyuridine. dUMP + H2O <=> Deoxyuridine + Orthophosphate (R02102, EC 3.1.3.5). Catalysed by 5'-nucleotidase: yfkN_1, yfkN_2; 5'/3'-nucleotidase: surE.
  Deoxyuridine => dUMP. ATP + Deoxyuridine <=> ADP + dUMP (R02099, EC 2.7.1.21). Catalysed by thymidine kinase: tdk (NCTC13489_02174).
  dCMP => Deoxycytidine. dCMP + H2O <=> Deoxycytidine + Orthophosphate (R01664, EC 3.1.3.5). Catalysed by 5'-nucleotidase: yfkN_1, yfkN_2; 5'/3'-nucleotidase: surE.
  Deoxycytidine => dCMP. ATP + Deoxycytidine <=> ADP + dCMP (R01666, EC 2.7.1.74). Catalysed by deoxyadenosine/deoxycytidine kinase: dck (NCTC13489_00955).
  dCMP <=> dCDP. ATP + dCMP <=> ADP + dCDP (R01665, EC 2.7.4.25). Catalysed by CMP/dCMP kinase: cmk.
  Deoxycytidine => Deoxyuridine. Deoxycytidine + H2O <=> Deoxyuridine + Ammonia (R02485, EC 3.5.4.5). Catalysed by cytidine deaminase: cdd.
  dTMP => Thymidine. dTMP + H2O <=> Thymidine + Orthophosphate (R01569, EC 3.1.3.5). Catalysed by 5'-nucleotidase: yfkN_1, yfkN_2; 5'/3'-nucleotidase: surE.
  Thymidine => dTMP. ATP + Thymidine <=> ADP + dTMP (R01567, EC 2.7.1.21). Catalysed by thymidine kinase: tdk.
  dTTP => dTMP. dTTP + H2O <=> dTMP + Diphosphate (R11323, EC 3.6.1.-). Catalysed by nucleoside triphosphate pyrophosphatase: maf (NCTC13489_02159).
  Adenosine <=> Adenine. Adenosine + Orthophosphate <=> Adenine + alpha-D-Ribose 1-phosphate (R01561, EC 2.4.2.1). Catalysed by purine-nucleoside phosphorylase: punA; purine-nucleoside phosphorylase: deoD.
  Xanthine => Xanthosine 5'-phosphate. Xanthosine 5'-phosphate + Diphosphate <=> Xanthine + 5-Phospho-alpha-D-ribose 1-diphosphate (R02142, EC 2.4.2.8). Catalysed by hypoxanthine phosphoribosyltransferase: hpt.
  Xanthosine 5'-phosphate => Xanthosine. Xanthosine 5'-phosphate + H2O <=> Xanthosine + Orthophosphate (R02719, EC 3.1.3.5). Catalysed by 5'-nucleotidase: yfkN_1, yfkN_2; 5'/3'-nucleotidase: surE.
  Xanthosine <=> Xanthine. Xanthosine + Orthophosphate <=> Xanthine + alpha-D-Ribose 1-phosphate (R02297, EC 2.4.2.1). Catalysed by purine-nucleoside phosphorylase: punA; purine-nucleoside phosphorylase: deoD.
  UTP => UMP. UTP + H2O <=> UMP + Diphosphate (R00662, EC 3.6.1.-). Catalysed by nucleoside triphosphate pyrophosphatase: maf.
  CTP => CMP. CTP + H2O <=> CMP + Diphosphate (R00515, EC 3.6.1.-). Catalysed by nucleoside triphosphate pyrophosphatase: maf.
  dIDP <=> dITP. ATP + dIDP <=> ADP + dITP (R03530, EC 2.7.4.6). Catalysed by nucleoside-diphosphate kinase: ndk.
  2'-Deoxyinosine 5'-phosphate => Deoxyinosine. 2'-Deoxyinosine 5'-phosphate + H2O <=> Deoxyinosine + Orthophosphate (R12958, EC 3.1.3.5). Catalysed by 5'-nucleotidase: yfkN_1, yfkN_2; 5'/3'-nucleotidase: surE.
  Deoxyinosine <=> Hypoxanthine. Deoxyinosine + Orthophosphate <=> Hypoxanthine + 2-Deoxy-D-ribose 1-phosphate (R02748, EC 2.4.2.1). Catalysed by purine-nucleoside phosphorylase: punA; purine-nucleoside phosphorylase: deoD.
  IDP <=> ITP. ATP + IDP <=> ADP + ITP (R00722, EC 2.7.4.6). Catalysed by nucleoside-diphosphate kinase: ndk.
  dAMP <=> dADP. ATP + dAMP <=> ADP + dADP (R01547, EC 2.7.4.3). Catalysed by adenylate kinase: adk.
  dAMP => Deoxyadenosine. dAMP + H2O <=> Deoxyadenosine + Orthophosphate (R02088, EC 3.1.3.5). Catalysed by 5'-nucleotidase: yfkN_1, yfkN_2; 5'/3'-nucleotidase: surE.
  Deoxyadenosine => dAMP. ATP + Deoxyadenosine <=> ADP + dAMP (R02089, EC 2.7.1.76). Catalysed by deoxyadenosine/deoxycytidine kinase: dck.
  Deoxyadenosine <=> Adenine. Deoxyadenosine + Orthophosphate <=> Adenine + 2-Deoxy-D-ribose 1-phosphate (R02557, EC 2.4.2.1). Catalysed by purine-nucleoside phosphorylase: punA; purine-nucleoside phosphorylase: deoD.

Modules complete in this genome:
  Adenine ribonucleotide biosynthesis, IMP => ADP,ATP (M00049)
  Guanine ribonucleotide biosynthesis, IMP => GDP,GTP (M00050)
  Pyrimidine ribonucleotide biosynthesis, UMP => UDP/UTP,CDP/CTP (M00052)
  Deoxyribonucleotide biosynthesis, ADP/GDP/CDP/UDP => dATP/dGTP/dCTP/dUTP (M00053)
